1348662.3 (emmamglass/PATHGENN): Limonene and pinene degradation
Organism: Corynebacterium argentoratense DSM 44202
3 reactions and 4 genes.
The model file names no subsystems; reactions are grouped by the subsystem or pathway that their identifiers have in BiGG, VMH, KEGG or MetaCyc, so a group may be only a fragment of its pathway.
The model names genes by KEGG entries, such as caz:CARG_03020. These are probably homologs, not this organism's own genes.

reaction | equation | compartment | EC | gene rule | PMID
rxn04274_c: cis-2-Methyl-5-isopropylhexa-2,5-dienoyl-CoA hydro-lyase | cis-2-Methyl-5-isopropylhexa-2,5-dienoyl-CoA + H2O <=> 3-Hydroxy-2,6-dimethyl-5-methylene-heptanoyl-CoA | cytosol | 4.2.1.17 | caz:CARG_03020 or caz:CARG_02380 or caz:CARG_08380 | -
rxn04275_c: trans-2-Methyl-5-isopropylhexa-2,5-dienoyl-CoA hydro-lyase | trans-2-Methyl-5-isopropylhexa-2,5-dienoyl-CoA + H2O <=> 3-Hydroxy-2,6-dimethyl-5-methylene-heptanoyl-CoA | cytosol | 4.2.1.17 | caz:CARG_03020 or caz:CARG_02380 or caz:CARG_08380 | -
rxn14136_c: 4-isopropenyl-7-methyloxepan-2-one lactonohydrolase | (4S,7R)-4-Isopropenyl-7-methyl-2-oxo-oxepanone + H2O => (3S)-6-Hydroxy-3-isopropenyl-heptanoate + H+ | cytosol | 3.1.1.83 | lmoi:VV02_16325 | -